Nicotinate and nicotinamide metabolism in an organism or community that the file does not name
Subsystem of unknown_taxon_SEED_model (freiburgermsu/CommScores), a genome-scale metabolic model of an organism or community that the file does not name. It holds 15 reactions and 35 genes.
The model file names no subsystems; reactions are grouped by the subsystem or pathway that their identifiers have in BiGG, VMH, KEGG or MetaCyc, so a group may be only a fragment of its pathway.

1. NAD+ phosphohydrolase, EC 3.6.1.22, 3.6.1.9
   H2O + NAD -> AMP + 2 H+ + Nicotinamide ribonucleotide  (cytosol)
   Genes: PAr_S19_assembly.RAST.CDS.6358 or PAr_S19_assembly.RAST.CDS.6358_mRNA

2. Nicotinamide ribonucleotide phosphohydrolase, EC 3.1.3.5
   H2O + Nicotinamide ribonucleotide -> Phosphate + N-Ribosylnicotinamide  (cytosol)
   Genes: (PAr_S19_assembly.RAST.CDS.3453 or PAr_S19_assembly.RAST.CDS.3453_mRNA) or PAr_S19_assembly.RAST.CDS.649

3. ATP:N-ribosylnicotinamide 5'-phosphotransferase, EC 2.7.1.22
   ATP + N-Ribosylnicotinamide -> ADP + H+ + Nicotinamide ribonucleotide  (cytosol)
   Genes: PAr_S19_assembly.RAST.CDS.3643 or PAr_S19_assembly.RAST.CDS.3643_mRNA

4. Nicotinamide-D-ribonucleotide amidohydrolase, EC 3.5.1.42
   H2O + Nicotinamide ribonucleotide <-> NH3 + Nicotinate ribonucleotide  (cytosol)
   Genes: PAr_S19_assembly.RAST.CDS.623 or PAr_S19_assembly.RAST.CDS.623_mRNA

5. Nicotinate D-ribonucleotide phosphohydrolase, EC 3.1.3.5
   H2O + Nicotinate ribonucleotide -> Phosphate + Nicotinate D-ribonucleoside  (cytosol)
   Genes: (PAr_S19_assembly.RAST.CDS.3453 or PAr_S19_assembly.RAST.CDS.3453_mRNA) or PAr_S19_assembly.RAST.CDS.649 or (PAr_S19_assembly.RAST.CDS.1403 or PAr_S19_assembly.RAST.CDS.1403_mRNA or PAr_S19_assembly.RAST.CDS.5421 or PAr_S19_assembly.RAST.CDS.5421_mRNA or PAr_S19_assembly.RAST.CDS.649)

6. ATP:nicotinamide-nucleotide adenylyltransferase, EC 2.7.7.1, 2.7.7.18
   ATP + Nicotinate ribonucleotide <-> PPi + Deamido-NAD  (cytosol)
   Genes: PAr_S19_assembly.RAST.CDS.4068 or PAr_S19_assembly.RAST.CDS.4068_mRNA

7. deamido NAD plus ammonia ligase AMP forming, EC 6.3.1.5, 6.3.5.1
   ATP + NH3 + Deamido-NAD -> NAD + PPi + AMP + 2 H+  (cytosol)
   Genes: PAr_S19_assembly.RAST.CDS.4283 or PAr_S19_assembly.RAST.CDS.4283_mRNA

8. Nicotinate D ribonucleotide diphosphate phosphoribosyltransferase, EC 2.4.2.11
   PPi + Nicotinate ribonucleotide <-> PRPP + Niacin  (cytosol)
   Genes: PAr_S19_assembly.RAST.CDS.4284 or PAr_S19_assembly.RAST.CDS.4284_mRNA

9. Nicotinate nucleotide pyrophosphate phosphoribosyltransferase carboxylating, EC 2.4.2.19
   H+ + PRPP + Quinolinate -> CO2 + PPi + Nicotinate ribonucleotide  (cytosol)
   Genes: PAr_S19_assembly.RAST.CDS.5559 or PAr_S19_assembly.RAST.CDS.5559_mRNA

10. nicotinic acid mononucleotide pyrophosphorylase, EC 2.4.2.11, 6.3.4.21
   H2O + ATP + PRPP + Niacin -> ADP + Phosphate + PPi + H+ + Nicotinate ribonucleotide  (cytosol)
   Genes: PAr_S19_assembly.RAST.CDS.4284 or PAr_S19_assembly.RAST.CDS.4284_mRNA

11. ATP:nicotinamide-nucleotide adenylyltransferase, EC 2.7.7.1, 2.7.7.18
   ATP + Nicotinamide ribonucleotide -> NAD + PPi  (cytosol)
   Genes: PAr_S19_assembly.RAST.CDS.4068 or PAr_S19_assembly.RAST.CDS.4068_mRNA

12. NADPH:NAD+ oxidoreductase (B-specific), EC 1.6.1.1, 1.6.1.2, 1.6.1.3
   NAD + NADPH -> NADH + NADP  (cytosol)
   Genes: (PAr_S19_assembly.RAST.CDS.1658 or PAr_S19_assembly.RAST.CDS.1658_mRNA) or ((PAr_S19_assembly.RAST.CDS.1013 or PAr_S19_assembly.RAST.CDS.1013_mRNA) and (PAr_S19_assembly.RAST.CDS.1014 or PAr_S19_assembly.RAST.CDS.1014_mRNA) and (PAr_S19_assembly.RAST.CDS.1012 or PAr_S19_assembly.RAST.CDS.1012_mRNA))

13. ATP:NAD+ 2'-phosphotransferase, EC 2.7.1.23
   ATP + NAD <-> NADP + ADP + H+  (cytosol)
   Genes: PAr_S19_assembly.RAST.CDS.5385 or PAr_S19_assembly.RAST.CDS.5385_mRNA

14. L aspartate oxygen oxidoreductase, EC 1.4.3.16
   O2 + L-Aspartate -> H2O2 + H+ + Iminoaspartate  (cytosol)
   Genes: PAr_S19_assembly.RAST.CDS.421 or PAr_S19_assembly.RAST.CDS.421_mRNA

15. glycerone phosphate iminosuccinate alkyltransferase cyclizing, EC 2.5.1.72
   Glycerone-phosphate + Iminoaspartate -> 2 H2O + Phosphate + Quinolinate  (cytosol)
   Genes: PAr_S19_assembly.RAST.CDS.2549 or PAr_S19_assembly.RAST.CDS.2549_mRNA